Aminoacyl-tRNA biosynthesis in [Eubacterium] sp. CAG:161 (metagenomic species pangenome msp_0630)
Subsystem of Gut microbiome atlas model msp_0630, a genome-scale metabolic model of [Eubacterium] sp. CAG:161 (metagenomic species pangenome msp_0630). It holds 18 reactions.
The model file names no subsystems; reactions are grouped by the subsystem or pathway that their identifiers have in BiGG, VMH, KEGG or MetaCyc, so a group may be only a fragment of its pathway.

reaction | equation | compartment | EC | gene rule | PMID
L-Tyrosine:tRNA(Tyr) ligase (AMP-forming) | ATP + H+ + L-Tyrosine + tRNA(Tyr) → PPi + AMP + L-Tyrosyl-tRNA(Tyr) | cytosol | 6.1.1.1 | - | -
L-Alanine:tRNA(Ala) ligase (AMP-forming) | ATP + L-Alanine + H+ + tRNA(Ala) → PPi + AMP + L-Alanyl-tRNA | cytosol | 6.1.1.7 | - | -
L-Arginine:tRNA(Arg) ligase (AMP-forming) | ATP + L-Arginine + H+ + tRNA(Arg) → PPi + AMP + L-Arginyl-tRNA | cytosol | 6.1.1.19 | - | -
L-Asparagine:tRNA(Asn) ligase (AMP-forming) | ATP + H+ + L-Asparagine + tRNA(Asn) → PPi + AMP + Asn-tRNA(Asn) | cytosol | 6.1.1.22 | - | -
L-Cysteine:tRNA(Cys) ligase (AMP-forming) | ATP + H+ + L-Cysteine + tRNA(Cys) → PPi + AMP + L-Cysteinyl-tRNA(Cys) | cytosol | 6.1.1.16 | - | -
L-Glutamine:tRNA(Gln) ligase (AMP-forming) | ATP + L-Glutamine + H+ + tRNA(Gln) → PPi + AMP + Gln-tRNA(Gln) | cytosol | 6.1.1.18 | - | -
Glycine:tRNA(Gly) ligase (AMP-forming) | ATP + Glycine + H+ + tRNA(Gly) → PPi + AMP + Glycyl-tRNA(Gly) | cytosol | 6.1.1.14 | - | -
L-Histidine:tRNA(His) ligase (AMP-forming) | ATP + H+ + L-Histidine + tRNA(His) → PPi + AMP + L-Histidyl-tRNA(His) | cytosol | 6.1.1.21 | - | -
L-Isoleucine:tRNA(Ile) ligase (AMP-forming) | ATP + H+ + L-Isoleucine + tRNA(Ile) → PPi + AMP + L-Isoleucyl-tRNA(Ile) | cytosol | 6.1.1.5 | - | -
L-Leucine:tRNA(Leu) ligase (AMP-forming) | ATP + H+ + L-Leucine + tRNA(Leu) → PPi + AMP + L-Leucyl-tRNA | cytosol | 6.1.1.4 | - | -
L-Methionine:tRNAMet ligase (AMP-forming) | ATP + L-Methionine + H+ + tRNA(Met) → PPi + AMP + L-Methionyl-tRNA | cytosol | 6.1.1.10 | - | -
L-Phenylalanine:tRNA(Ala) ligase (AMP-forming) | ATP + L-Phenylalanine + H+ + tRNA(Phe) → PPi + AMP + L-Phenylalanyl-tRNA(Phe) | cytosol | 6.1.1.20 | - | -
L-Proline:tRNA(Pro) ligase (AMP-forming) | ATP + H+ + L-Proline + tRNA(Pro) → PPi + AMP + L-Prolyl-tRNA(Pro) | cytosol | 6.1.1.15 | - | -
L-Serine:tRNA(Ser) ligase (AMP-forming) | ATP + L-Serine + tRNA(Ser) → PPi + AMP + L-Seryl-tRNA(Ser) | cytosol | 6.1.1.11 | - | -
L-Threonine:tRNA(Thr) ligase (AMP-forming) | ATP + L-Threonine + tRNA(Thr) → PPi + AMP + L-Threonyl-tRNA(Thr) | cytosol | 6.1.1.3 | - | -
L-Tryptophan -tRNA(Trp) ligase (AMP-forming) | ATP + L-Tryptophan + H+ + tRNA(Trp) → PPi + AMP + L-Tryptophanyl-tRNA(Trp) | cytosol | 6.1.1.2 | - | -
L-Valine:tRNAVal ligase (AMP-forming) | ATP + H+ + L-Valine + tRNA(Val) → PPi + AMP + L-Valyl-tRNA(Val) | cytosol | 6.1.1.9 | - | -
L-Aspartate:tRNA(Asp) ligase (AMP-forming) | ATP + L-Aspartate + H+ + tRNA(Asp) → PPi + AMP + L-Aspartyl-tRNA(Asp) | cytosol | 6.1.1.12, 6.1.1.23 | - | -